# Cardiolipin Biosynthesis CL(a-15:0/a-15:0/i-18:0/i-21:0) (SMP0414370)

Organism: Mus musculus
Category: Metabolite Pathway / Metabolic

## Summary
Cardiolipin (CL) is an important component of the inner mitochondrial membrane where it constitutes about 20% of the total lipid composition. It is essential for the optimal function of numerous enzymes that are involved in mitochondrial energy metabolism (Wikipedia). Cardiolipin biosynthesis occurs mainly in the mitochondria, but there also exists an alternative synthesis route for CDP-diacylglycerol that takes place in the endoplasmic reticulum. This second route may supplement this pathway. All membrane-localized enzymes are coloured dark green in the image. First, dihydroxyacetone phosphate (or glycerone phosphate) from glycolysis is used by the cytosolic enzyme glycerol-3-phosphate dehydrogenase [NAD(+)] to synthesize sn-glycerol 3-phosphate. Second, the mitochondrial outer membrane enzyme glycerol-3-phosphate acyltransferase esterifies an acyl-group to the sn-1 position of sn-glycerol 3-phosphate to form 1-acyl-sn-glycerol 3-phosphate (lysophosphatidic acid or LPA). Third, the enzyme 1-acyl-sn-glycerol-3-phosphate acyltransferase converts LPA into phosphatidic acid (PA or 1,2-diacyl-sn-glycerol 3-phosphate) by esterifying an acyl-group to the sn-2 position of the glycerol backbone. PA is then transferred to the inner mitochondrial membrane to continue cardiolipin synthesis. Fourth, magnesium-dependent phosphatidate cytidylyltransferase catalyzes the conversion of PA into CDP-diacylglycerol. Fifth, CDP-diacylglycerol--glycerol-3-phosphate 3-phosphatidyltransferase synthesizes phosphatidylglycerophosphate (PGP). Sixth, phosphatidylglycerophosphatase and protein-tyrosine phosphatase dephosphorylates PGP to form phosphatidylglycerol (PG). Last, cardiolipin synthase catalyzes the synthesis of cardiolipin by transferring a phosphatidyl group from a second CDP-diacylglycerol to PG. It requires a divalent metal cation cofactor.

## References
PMID 3027100, PMID 3755721, PMID 3015943, PMID 1721057, PMID 16682971, PMID 16141072